One subsystem of AGORA2 Cutibacterium acnes HL110PA1, a genome-scale metabolic model of Cutibacterium acnes HL110PA1, version 2.01: 15 reactions and 23 genes.

reaction | equation | compartment | EC | gene rule | PMID
Hexosaminidase | N,N-diacetylchitobiose + H2O ⇌ 2 N-acetyl-D-glucosamine | cytosol | 3.2.1.52 | WP_002525563.1 or HMPREF9575_RS0111250 or HMPREF9575_RS10540 or HMPREF9575_RS09445 | -
CDPglucose 4,6-hydro-lyase | CDPglucose → CDP-4-dehydro-6-deoxy-D-glucose + H2O | cytosol | 4.2.1.45 | WP_002516243.1 or HMPREF9575_RS09450 | -
UDPglucosamine 4-epimerase | UDP-glucosamine ⇌ UDP-galactosamine | cytosol | - | HMPREF9575_RS04845 | -
UDP-N-Acetylglucosamine Diphosphorylase | N-Acetyl-D-glucosamine 1-phosphate + H+ + UTP → Diphosphate + UDP-N-acetyl-alpha-D-glucosamine(2-) | cytosol | 2.7.7.23 | 765077.3.2073_5_4.peg or 765077.3.894_5_4.peg | -
UDP-N-acetylglucosamine 2-epimerase | UDP-N-acetyl-alpha-D-glucosamine(2-) ⇌ UDP-N-acetyl-D-mannosamine | cytosol | 5.1.3.14 | HMPREF9575_RS05270 | -
beta-1,4-N-acetylmannosaminyltransferase | UDP-N-acetyl-D-mannosamine + Undecaprenyl diphospho N-acetyl-glucosamine ⇌ N-Acetyl-beta-D-mannosaminyl-1,4-N-acetyl-D- glucosaminyldiphosphoundecaprenol + H+ + UDP | cytosol | 2.4.1.187 | - | -
UDP-N-acetyl-D-glucosamine 2-epimerase (Hydrolysis) | H2O + UDP-N-acetyl-alpha-D-glucosamine(2-) ⇌ N-acetyl-D-mannosamine + H+ + UDP | cytosol | 3.2.1.183, 5.1.3.14, 5.1.3.7 | HMPREF9575_RS05270 | -
N-Acetyl-D-Mannosamine Kinase | N-acetyl-D-mannosamine + ATP → N-acetyl-D-mannosamine 6-phosphate(2-) + ADP + H+ | cytosol | 2.7.1.60 | HMPREF9575_RS04930 | -
N-acetylmannosamine 6-phosphate epimerase | N-acetyl-D-mannosamine 6-phosphate(2-) ⇌ N-acetyl-D-glucosamine 6-phosphate(2-) | cytosol | 5.1.3.9 | HMPREF9575_RS05965 or WP_002525980.1 or WP_002543298.1 or HMPREF9575_RS08695 | -
N-Acetylglucosamine-6-Phosphate Deacetylase | N-acetyl-D-glucosamine 6-phosphate(2-) + H2O → Acetate + D-Glucosamine 6-phosphate | cytosol | 3.5.1.25 | WP_002516723.1 or HMPREF9575_RS06810 | -
Glucosamine-6-Phosphate Deaminase | D-Glucosamine 6-phosphate + H2O → D-Fructose 6-phosphate + Ammonium | cytosol | 3.5.99.6 | HMPREF9575_RS06770 or WP_002513215.1 | -
Glutamine-Fructose-6-Phosphate Transaminase | D-Fructose 6-phosphate + L-glutamine → D-Glucosamine 6-phosphate + L-glutamate | cytosol | 2.6.1.16 | 765077.3.784.peg | -
N-Acetyl-D-mannosamine 6-phosphate hydrolase | N-acetyl-D-mannosamine + phosphate ⇌ N-acetyl-D-mannosamine 6-phosphate(2-) + H2O | cytosol | - | WP_032501647.1 | -
UDP-N-Acetylglucosamine 4-Epimerase | UDP-N-acetyl-alpha-D-glucosamine(2-) ⇌ UDP-N-acetyl-D-galactosamine(2-) | cytosol | 5.1.3.7 | HMPREF9575_RS04845 | -
UDP-N-acetylglucosamine 1-carboxyvinyltransferase (EC 2.5.1.7) | Phosphoenolpyruvate + UDP-N-acetyl-alpha-D-glucosamine(2-) ⇌ phosphate + UDP-N-acetyl-3-O-(1-carboxyvinyl)-D-glucosamine | cytosol | 2.5.1.7 | HMPREF9575_RS03195 or WP_002517919.1 | -

Subsystem: Aminosugar metabolism